One subsystem of AGORA2 Helicobacter pylori B45, a genome-scale metabolic model of Helicobacter pylori B45, version 2.01: 19 reactions and 9 genes.
Reactions are grouped by the subsystem they have in other AGORA2 strains.

1. S-adenosylmethione:2-demthylmenaquinone methyltransferase (menaquinone 8)
   2-Demethylmenaquinone 8 + S-Adenosyl-L-methionine <-> S-Adenosyl-L-homocysteine + proton + Menaquinone 8  (cytoplasm)
   Genes: 999629.3.325.peg
   MetaNetX MNXR68360

2. Chorismate dehydratase
   chorismate -> 3-[(1-Carboxyvinyl)oxy]benzoate + Water  (cytoplasm)
   Genes: 999629.3.664.peg

3. Aminodeoxyfutalosine synthase
   3-[(1-Carboxyvinyl)oxy]benzoate + S-Adenosyl-L-methionine + Water -> 6-Amino-6-deoxyfutalosine + Bicarbonate + L-methionine  (cytoplasm)
   Genes: 999629.3.1320.peg

4. Aminodeoxyfutalosine deaminase
   6-Amino-6-deoxyfutalosine + Water -> Futalosinate + Ammonium  (cytoplasm)
   Genes: 999629.3.1291.peg

5. Futalosine hydrolase
   Futalosinate + Water -> Dehypoxanthine futalosinate + Hypoxanthine  (cytoplasm)
   Genes: 999629.3.1291.peg

6. Dehypoxanthine futalosine:S-adenosyl-L-methionine oxidoreductase (cyclizing)
   S-Adenosyl-L-methionine + Dehypoxanthine futalosinate -> Cyclic dehypoxanthine futalosine + 5-Deoxyadenosine + proton + L-methionine  (cytoplasm)
   Genes: 999629.3.1318.peg

7. 1,4-dihydroxy-6-naphthoate synthase (predicted reaction)
   Cyclic dehypoxanthine futalosine -> 1,4-dihydroxy-6-naphthoate + D-Glyceraldehyde  (cytoplasm)
   Genes: 999629.3.560.peg

8. 1,4-dihydroxy-6-naphthoate octaprenyltransferase (predicted reaction)
   1,4-dihydroxy-6-naphthoate + proton + all-trans-Octaprenyl diphosphate -> 2-Demethylmenaquinol 8 + Carbon dioxide + Diphosphate  (cytoplasm)
   Genes: 999629.3.166.peg or 999629.3.471.peg

9. S-adenosylmethione:2-demthylmenaquinole methyltransferase (menaquinone 8), EC 2.1.1.163
   2-Demethylmenaquinol 8 + S-Adenosyl-L-methionine -> S-Adenosyl-L-homocysteine + proton + Menaquinol 8  (cytoplasm)
   MetaNetX MNXR710

10. Aminodeoxyfutalosine nucleosidase
   6-Amino-6-deoxyfutalosine + Water -> Adenine + Dehypoxanthine futalosinate + proton  (cytoplasm)
   Genes: 999629.3.1291.peg

11. Chorismate pyruvate lyase, EC 4.1.3.40
   chorismate -> 4-hydroxybenzoate + Pyruvate  (cytoplasm)
   MetaNetX MNXR1161

12. Hydroxybenzoate octaprenyltransferase, EC 2.5.1.39
   4-hydroxybenzoate + all-trans-Octaprenyl diphosphate -> 3-Octaprenyl-4-hydroxybenzoate + Diphosphate  (cytoplasm)
   MetaNetX MNXR55621

13. Octaprenyl-hydroxybenzoate decarboxylase, EC 4.1.1.-
   3-Octaprenyl-4-hydroxybenzoate + proton -> 2-Octaprenylphenol + Carbon dioxide  (cytoplasm)
   Genes: 999629.3.165_6.peg
   MetaNetX MNXR3978

14. 2-Octaprenylphenol hydroxylase (anaerobic)
   2-Octaprenylphenol + 2 ATP + 3 Water + Nicotinamide adenine dinucleotide -> 2-Octaprenyl-6-hydroxyphenol + 2 ADP + 3 proton + Nicotinamide adenine dinucleotide - reduced + 2 hydrogenphosphate  (cytoplasm)
   MetaNetX MNXR3981

15. 2-octaprenyl-6-hydroxyphenol methylase, EC 2.1.1.222, 2.1.1.64
   2-Octaprenyl-6-hydroxyphenol + S-Adenosyl-L-methionine -> 2-Octaprenyl-6-methoxyphenol + S-Adenosyl-L-homocysteine + proton  (cytoplasm)
   MetaNetX MNXR3953

16. 2-octaprenyl-6-methoxyphenol hydroxylase (anaerobic), EC 1.14.13.-
   2-Octaprenyl-6-methoxyphenol + 2 ATP + 3 Water + Nicotinamide adenine dinucleotide -> 2-Octaprenyl-6-methoxy-1,4-benzoquinol + 2 ADP + 3 proton + Nicotinamide adenine dinucleotide - reduced + 2 hydrogenphosphate  (cytoplasm)

17. 2-Octaprenyl-6-methoxy-benzoquinol methylase, EC 2.1.1.201
   2-Octaprenyl-6-methoxy-1,4-benzoquinol + S-Adenosyl-L-methionine -> 2-Octaprenyl-3-methyl-6-methoxy- 1,4-benzoquinol + S-Adenosyl-L-homocysteine + proton  (cytoplasm)
   MetaNetX MNXR69584

18. 2-Octaprenyl-3-methyl-6-methoxy-1,4-benzoquinol hydroxylase (anaerobic), EC 1.14.13.-
   2-Octaprenyl-3-methyl-6-methoxy- 1,4-benzoquinol + 2 ATP + 3 Water + Nicotinamide adenine dinucleotide -> 2-Octaprenyl-3-methyl-5-hydroxy-6-methoxy-1,4-benzoquinol + 2 ADP + 3 proton + Nicotinamide adenine dinucleotide - reduced + 2 hydrogenphosphate  (cytoplasm)
   MetaNetX MNXR69587

19. 3-Dimethylubiquinonol 3-methyltransferase, EC 2.1.1.64
   2-Octaprenyl-3-methyl-5-hydroxy-6-methoxy-1,4-benzoquinol + S-Adenosyl-L-methionine -> S-Adenosyl-L-homocysteine + proton + Ubiquinol-8  (cytoplasm)
   MetaNetX MNXR1632

Genes: 999629.3.1291.peg, 999629.3.1320.peg, 999629.3.325.peg, 999629.3.664.peg, 999629.3.166.peg, 999629.3.471.peg, 999629.3.560.peg, 999629.3.1318.peg, 999629.3.165_6.peg

Subsystem: Ubiquinone and other terpenoid-quinone biosynthesis